AGORA2 Bacillus cereus AH676: Zeatin biosynthesis
Organism: Bacillus cereus AH676
3 reactions and 3 genes.

reaction | equation | compartment | EC | gene rule | PMID
2IPDPIPT: 2-Isopentenyl-diphosphate:ATP delta2-isopentenyltransferase | ATP + Dimethylallyl diphosphate + H+ ⇌ Isopentenyladenosine-5-triphosphate + Diphosphate | cytosol | - | BCERE0027_RS00190 or WP_002164656.1 | -
IPDPIPT: 2-Isopentenyl-diphosphate:ADP delta2-isopentenyltransferase | ADP + Dimethylallyl diphosphate + H+ ⇌ Isopnetenyladenosine-5-diphosphate + Diphosphate | cytosol | - | WP_002164656.1 or BCERE0027_RS00190 | -
THZT: Thiazole tautomerase (TenI) | 2-[(2R,5Z)-2-Carboxy-4-methylthiazol-5(2H)-ylidene]ethyl phosphate ⇌ 4-Methyl-5-[2-(phosphonooxy)ethyl]-1,3-thiazole-2-carboxylate | cytosol | - | 526991.3.3521_3.peg | -